Cardiolipin Biosynthesis CL(i-14:0/i-15:0/a-15:0/i-21:0) (SMP0062671, PW063626)

Organism: Homo sapiens
Category: Metabolite Pathway / Disease

Description
Cardiolipin (CL) is an important component of the inner mitochondrial membrane where it constitutes about 20% of the total lipid composition. It is essential for the optimal function of numerous enzymes that are involved in mitochondrial energy metabolism. (Wikipedia) Cardiolipin biosynthesis occurs mainly in the mitochondria, but there also exists an alternative synthesis route for CDP-diacylglycerol that takes place in the endoplasmic reticulum. This second route may supplement this pathway. All membrane-localized enzymes are coloured dark green in the image. First, dihydroxyacetone phosphate (or glycerone phosphate) from glycolysis is used by the cytosolic enzyme glycerol-3-phosphate dehydrogenase [NAD(+)] to synthesize sn-glycerol 3-phosphate. Second, the mitochondrial outer membrane enzyme glycerol-3-phosphate acyltransferase esterifies an acyl-group to the sn-1 position of sn-glycerol 3-phosphate to form 1-acyl-sn-glycerol 3-phosphate (lysophosphatidic acid or LPA). Third, the enzyme 1-acyl-sn-glycerol-3-phosphate acyltransferase converts LPA into phosphatidic acid (PA or 1,2-diacyl-sn-glycerol 3-phosphate) by esterifying an acyl-group to the sn-2 position of the glycerol backbone. PA is then transferred to the inner mitochondrial membrane to continue cardiolipin synthesis. Fourth, magnesium-dependent phosphatidate cytidylyltransferase catalyzes the conversion of PA into CDP-diacylglycerol. Fifth, CDP-diacylglycerol--glycerol-3-phosphate 3-phosphatidyltransferase synthesizes phosphatidylglycerophosphate (PGP). Sixth, phosphatidylglycerophosphatase and protein-tyrosine phosphatase dephosphorylates PGP to form phosphatidylglycerol (PG). Last, cardiolipin synthase catalyzes the synthesis of cardiolipin by transferring a phosphatidyl group from a second CDP-diacylglycerol to PG. It requires a divalent metal cation cofactor. Newly synthesized cardiolipins undergo remodeling, a process carried out by the enzyme tafazzin. A mutated tafazzin gene disrupts this post-synthetic remodeling and causes Barth syndrome (BTHS), an X-linked human disease (PMID: 16973164). BTHS patients seem to lack acyl specificity and consequently, many potential cardiolipin species can exist (PMID: 16226238).

Reactions
1. NADH + Dihydroxyacetone phosphate + Hydrogen Ion => NAD + Glycerol 3-phosphate; enzyme: Glycerol-3-phosphate dehydrogenase [NAD(+)], cytoplasmic (GPD1)
2. Isotetradecanoyl-CoA + Glycerol 3-phosphate => Coenzyme A + LPA(i-14:0/0:0); enzyme: Glycerol-3-phosphate acyltransferase 1, mitochondrial (GPAM)
3. LPA(i-14:0/0:0) + Isopentadecanoyl-CoA => Coenzyme A + PA(i-14:0/i-15:0); enzyme: 1-acyl-sn-glycerol-3-phosphate acyltransferase epsilon (AGPAT5)
4. Cytidine triphosphate + PA(i-14:0/i-15:0) => CDP-DG(i-14:0/i-15:0) + Pyrophosphate; enzyme: Phosphatidate cytidylyltransferase 2 (CDS2); EC 2.7.7.41
5. CDP-DG(i-14:0/i-15:0) + Glycerol 3-phosphate => PGP(i-14:0/i-15:0) + Cytidine monophosphate; enzyme: CDP-diacylglycerol--glycerol-3-phosphate 3-phosphatidyltransferase, mitochondrial (PGS1); EC 2.7.8.5
6. PGP(i-14:0/i-15:0) + Water => PG(i-14:0/i-15:0) + Phosphate; enzyme: Phosphatidylglycerophosphatase and protein-tyrosine phosphatase 1 (PTPMT1)
7. CDP-DG(a-15:0/i-21:0) + PG(i-14:0/i-15:0) => Cytidine monophosphate + CL(i-14:0/i-15:0/a-15:0/i-21:0); enzyme: Cardiolipin synthase (CRLS1)

Linked pathways
Glycolysis via Dihydroxyacetone phosphate

Proteins
Phosphatidate cytidylyltransferase 2 (CDS2, O95674); Cardiolipin synthase (CRLS1, Q9UJA2); CDP-diacylglycerol--glycerol-3-phosphate 3-phosphatidyltransferase, mitochondrial (PGS1, Q32NB8); Glycerol-3-phosphate acyltransferase 1, mitochondrial (GPAM, Q9HCL2); Glycerol-3-phosphate dehydrogenase [NAD(+)], cytoplasmic (GPD1, P21695); Phosphatidylglycerophosphatase and protein-tyrosine phosphatase 1 (PTPMT1, Q8WUK0); 1-acyl-sn-glycerol-3-phosphate acyltransferase epsilon (AGPAT5, Q9NUQ2)

Metabolites
CDP-DG(a-15:0/i-21:0); CDP-DG(i-14:0/i-15:0); CL(i-14:0/i-15:0/a-15:0/i-21:0); Coenzyme A; Cytidine monophosphate; Cytidine triphosphate; Dihydroxyacetone phosphate; Glycerol 3-phosphate; Hydrogen Ion; Isopentadecanoyl-CoA; Isotetradecanoyl-CoA; LPA(i-14:0/0:0); NAD; NADH; PA(i-14:0/i-15:0); PG(i-14:0/i-15:0); PGP(i-14:0/i-15:0); Phosphate; Pyrophosphate; Water

References
PMID 16678169, PMID 21173190, PMID 22409430, PMID 18238778, PMID 16460752, PMID 24549054, PMID 7772607, PMID 14702039, PMID 17974005